Steroid degradation - Streptomyces sp. S1D4-11
KEGG pathway stsd00984
Organism: Streptomyces sp. S1D4-11 (Prokaryotes > Bacteria > Actinomycetota > Streptomyces)
Projected from a reference pathway through KEGG orthologs, so not all of it need apply to this organism.
Class: Metabolism > Xenobiotics biodegradation and metabolism

[Reactions]
* Cholesterol => Cholest-4-en-3-one. Cholesterol + Oxygen <=> Cholest-4-en-3-one + Hydrogen peroxide (R01459, EC 1.1.3.6). Catalysed by cholesterol oxidase: HEP87_16730, HEP87_32165.
* Cholest-4-en-3-one => Delta4-Dafachronic acid. Cholest-4-en-3-one + 6 Reduced ferredoxin + 6 H+ + 3 Oxygen <=> Delta4-Dafachronic acid + 6 Oxidized ferredoxin + 4 H2O (R11357, EC 1.14.15.29). Catalysed by cholest-4-en-3-one 26-monooxygenase: HEP87_18190.
* 3-Hydroxy-9,10-secoandrosta-1,3,5(10)-triene-9,17-dione => 3,4-Dihydroxy-9,10-secoandrosta-1,3,5(10)-triene-9,17-dione. 3-Hydroxy-9,10-secoandrosta-1,3,5(10)-triene-9,17-dione + Reduced FMN + Oxygen <=> 3,4-Dihydroxy-9,10-secoandrosta-1,3,5(10)-triene-9,17-dione + FMN + H2O (R09819, EC 1.14.14.12). Catalysed by 3-hydroxy-9,10-secoandrosta-1,3,5(10)-triene-9,17-dione monooxygenase reductase component: HEP87_24640, HEP87_27795, HEP87_38045.
* 3-[(3aS,4S,7aS)-7a-Methyl-1,5-dioxo-octahydro-1H-inden-4-yl]propanoate => 3-[(3aS,4S,7aS)-7a-Methyl-1,5-dioxo-octahydro-1H-inden-4-yl]propanoyl-CoA. ATP + 3-[(3aS,4S,7aS)-7a-Methyl-1,5-dioxo-octahydro-1H-inden-4-yl]propanoate + CoA <=> AMP + Diphosphate + 3-[(3aS,4S,7aS)-7a-Methyl-1,5-dioxo-octahydro-1H-inden-4-yl]propanoyl-CoA (R10769, EC 6.2.1.41). Catalysed by HIP---CoA ligase: HEP87_05060, HEP87_24505.
* 3-[(3aS,4S,7aS)-7a-Methyl-1,5-dioxo-octahydro-1H-inden-4-yl]propanoyl-CoA <=> 3-[(3aS,4S,5R,7aS)-5-Hydroxy-7a-methyl-1-oxooctahydro-1H-inden-4-yl]propanoyl-CoA (R13475, EC 1.1.-.-). Catalysed by hydroxylacyl dehydrogenase: HEP87_16095.
* 3-[(3aS,4S,5R,7aS)-5-Hydroxy-7a-methyl-1-oxooctahydro-1H-inden-4-yl]propanoyl-CoA => (2E)-3-[(3aS,4S,5R,7aS)-5-Hydroxy-7a-methyl-1-oxooctahydro-1H-inden-4-yl]prop-2-enoyl-CoA. 3-[(3aS,4S,5R,7aS)-5-Hydroxy-7a-methyl-1-oxooctahydro-1H-inden-4-yl]propanoyl-CoA + Acceptor <=> (2E)-3-[(3aS,4S,5R,7aS)-5-Hydroxy-7a-methyl-1-oxooctahydro-1H-inden-4-yl]prop-2-enoyl-CoA + Reduced acceptor (R13476, EC 1.3.99.-). Catalysed by 5OH-HIP-CoA dehydrogenase: HEP87_24660.
* (2E)-3-[(3aS,4S,5R,7aS)-5-Hydroxy-7a-methyl-1-oxooctahydro-1H-inden-4-yl]prop-2-enoyl-CoA => 3-[(3aS,4S,5R,7aS)-5-Hydroxy-7a-methyl-1-oxooctahydro-1H-inden-4-yl]-3-hydroxypropanoyl-CoA. (2E)-3-[(3aS,4S,5R,7aS)-5-Hydroxy-7a-methyl-1-oxooctahydro-1H-inden-4-yl]prop-2-enoyl-CoA + H2O <=> 3-[(3aS,4S,5R,7aS)-5-Hydroxy-7a-methyl-1-oxooctahydro-1H-inden-4-yl]-3-hydroxypropanoyl-CoA (R13477, EC 4.2.1.-). Catalysed by enoyl-CoA hydratase: HEP87_13945, HEP87_44210.
* 3-[(3aS,4S,5R,7aS)-5-Hydroxy-7a-methyl-1-oxooctahydro-1H-inden-4-yl]-3-hydroxypropanoyl-CoA <=> 3-[(3aS,4S,5R,7aS)-5-Hydroxy-7a-methyl-1-oxooctahydro-1H-inden-4-yl]-3-oxopropanoyl-CoA (R13478). Catalysed by 3-hydroxyl acyl-CoA dehydrogenase: HEP87_16055.
* 3-[(3aS,4S,5R,7aS)-5-Hydroxy-7a-methyl-1-oxooctahydro-1H-inden-4-yl]-3-oxopropanoyl-CoA => Acetyl-CoA + (3aS,4S,5R,7aS)-5-Hydroxy-7a-methyl-1-oxooctahydro-1H-indene-4-carboxyl-CoA. 3-[(3aS,4S,5R,7aS)-5-Hydroxy-7a-methyl-1-oxooctahydro-1H-inden-4-yl]-3-oxopropanoyl-CoA + CoA <=> (3aS,4S,5R,7aS)-5-Hydroxy-7a-methyl-1-oxooctahydro-1H-indene-4-carboxyl-CoA + Acetyl-CoA (R13479, EC 2.3.1.16). Catalysed by acetyl-CoA acyltransferase: HEP87_05075, HEP87_11650, HEP87_16085, HEP87_18020, HEP87_18185, HEP87_38950.
* (3aS,4S,5R,7aS)-5-Hydroxy-7a-methyl-1-oxooctahydro-1H-indene-4-carboxyl-CoA <=> (7aS)-7a-Methyl-1,5-dioxo-2,3,5,6,7,7a-hexahydro-1H-indene-4-carboxyl-CoA (R13480). Catalysed by hydroxylacyl dehydrogenase: HEP87_16095.
* (7aS)-7a-Methyl-1,5-dioxo-2,3,5,6,7,7a-hexahydro-1H-indene-4-carboxyl-CoA => (3R)-2-(2-carboxyethyl)-3-methyl-6-oxocyclohex-1-ene-1-carboxyl-CoA. (7aS)-7a-Methyl-1,5-dioxo-2,3,5,6,7,7a-hexahydro-1H-indene-4-carboxyl-CoA + H2O <=> (3R)-2-(2-carboxyethyl)-3-methyl-6-oxocyclohex-1-ene-1-carboxyl-CoA (R13481, EC 4.1.-.-). Catalysed by HIEC-CoA hydrolase: HEP87_16065.
* (3R)-2-(2-carboxyethyl)-3-methyl-6-oxocyclohex-1-ene-1-carboxyl-CoA => 9-Carboxy-6-methyl-3,7-dioxononanoyl-CoA. (3R)-2-(2-carboxyethyl)-3-methyl-6-oxocyclohex-1-ene-1-carboxyl-CoA + H2O <=> 9-Carboxy-6-methyl-3,7-dioxononanoyl-CoA (R13482, EC 4.1.-.-). Catalysed by COCHEA-CoA hydrolase alpha subunit: HEP87_16070; COCHEA-CoA hydrolase beta subunit: HEP87_16075.
* 9-Carboxy-6-methyl-3,7-dioxononanoyl-CoA => Acetyl-CoA + 7-Carboxy-4-methyl-5-oxoheptanoyl-CoA. 9-Carboxy-6-methyl-3,7-dioxononanoyl-CoA + CoA <=> 7-Carboxy-4-methyl-5-oxoheptanoyl-CoA + Acetyl-CoA (R13483, EC 2.3.1.16). Catalysed by acetyl-CoA acyltransferase: HEP87_05075, HEP87_11650, HEP87_16085, HEP87_18020, HEP87_18185, HEP87_38950.
* 7-Carboxy-4-methyl-5-oxoheptanoyl-CoA => (2E)-7-Carboxy-4-methyl-5-oxohept-2-enoyl-CoA. 7-Carboxy-4-methyl-5-oxoheptanoyl-CoA + Acceptor <=> (2E)-7-Carboxy-4-methyl-5-oxohept-2-enoyl-CoA + Reduced acceptor (R13484, EC 1.3.99.-). Catalysed by acyl-CoA dehydrogenase: HEP87_16100; acyl-CoA dehydrogenase: HEP87_16105.
* (2E)-7-Carboxy-4-methyl-5-oxohept-2-enoyl-CoA => 7-Carboxy-3-hydroxy-4-methyl-5-oxoheptanoyl-CoA. (2E)-7-Carboxy-4-methyl-5-oxohept-2-enoyl-CoA + H2O <=> 7-Carboxy-3-hydroxy-4-methyl-5-oxoheptanoyl-CoA (R13485, EC 4.2.1.-). Catalysed by enoyl-CoA hydratase: HEP87_05340.
* Delta4-Dafachronic acid => (25S)-3-Oxocholest-4-en-26-oyl-CoA. ATP + Delta4-Dafachronic acid + CoA <=> AMP + Diphosphate + (25S)-3-Oxocholest-4-en-26-oyl-CoA (R10770, EC 6.2.1.42). Catalysed by 3-oxocholest-4-en-26-oate---CoA ligase: HEP87_06825.
* (25S)-3-Oxocholest-4-en-26-oyl-CoA => 3-Oxocholest-4,24-dien-26-oyl-CoA. (25S)-3-Oxocholest-4-en-26-oyl-CoA + Acceptor <=> 3-Oxocholest-4,24-dien-26-oyl-CoA + Reduced acceptor (R13463, EC 1.3.99.-). Catalysed by 3-oxocholest-4-en-26-oyl-CoA dehydrogenase alpha subunit: HEP87_26955.
* (25R)-3-Oxocholest-4-en-26-oate => (25R)-3-Oxocholest-4-en-26-oyl-CoA. (25R)-3-Oxocholest-4-en-26-oate + ATP + CoA <=> (25R)-3-Oxocholest-4-en-26-oyl-CoA + AMP + Diphosphate (R13461, EC 6.2.1.42). Catalysed by 3-oxocholest-4-en-26-oate---CoA ligase: HEP87_06825.
* (25R)-3-Oxocholest-4-en-26-oyl-CoA <=> (25S)-3-Oxocholest-4-en-26-oyl-CoA (R13462, EC 5.1.99.4). Catalysed by alpha-methylacyl-CoA racemase: HEP87_44725.
* 3,24-Dioxocholest-4-en-26-oyl-CoA => Propanoyl-CoA + 3-Oxochol-4-en-24-oyl-CoA. 3,24-Dioxocholest-4-en-26-oyl-CoA + CoA <=> 3-Oxochol-4-en-24-oyl-CoA + Propanoyl-CoA (R13467, EC 2.3.1.16). Catalysed by acetyl-CoA acyltransferase: HEP87_05075, HEP87_11650, HEP87_16085, HEP87_18020, HEP87_18185, HEP87_38950.
* (22S)-Hydroxy-3-oxochol-4-en-24-oyl-CoA => 3,22-Dioxochol-4-en-24-oyl-CoA. (22S)-Hydroxy-3-oxochol-4-en-24-oyl-CoA + NAD+ <=> 3,22-Dioxochol-4-en-24-oyl-CoA + NADH + H+ (R13470, EC 1.1.1.-). Catalysed by (22S)-hydroxy-3-oxochol-4-en-24-oyl-CoA dehydrogenase: HEP87_17965.
* 3,22-Dioxochol-4-en-24-oyl-CoA => Acetyl-CoA + 3-Oxopregnene-20-carboxyl-CoA. 3,22-Dioxochol-4-en-24-oyl-CoA + CoA <=> 3-Oxopregnene-20-carboxyl-CoA + Acetyl-CoA (R13471, EC 2.3.1.16). Catalysed by acetyl-CoA acyltransferase: HEP87_05075, HEP87_11650, HEP87_16085, HEP87_18020, HEP87_18185, HEP87_38950.
* 3-Oxo-4,17-pregnadiene-20-carboxyl-CoA => 17-Hydroxy-3-oxo-4-pregnene-20-carboxyl-CoA. 3-Oxo-4,17-pregnadiene-20-carboxyl-CoA + H2O <=> 17-Hydroxy-3-oxo-4-pregnene-20-carboxyl-CoA (R13473, EC 4.2.1.-). Catalysed by 3-oxo-4,17-pregnadiene-20-carboxyl-CoA hydratase alpha subunit: HEP87_26950; 3-oxo-4,17-pregnadiene-20-carboxyl-CoA hydratase beta subunit: HEP87_26940.
* 17-Hydroxy-3-oxo-4-pregnene-20-carboxyl-CoA => Propanoyl-CoA + Androstenedione. 17-Hydroxy-3-oxo-4-pregnene-20-carboxyl-CoA <=> Androstenedione + Propanoyl-CoA (R13474, EC 4.1.3.-). Catalysed by 17-hydroxy-3-oxo-4-pregnene-20-carboxyl-CoA lyase: HEP87_26935.
